One subsystem of AGORA 1.03 Collinsella stercoris DSM 13279, a genome-scale metabolic model of Collinsella stercoris DSM 13279: 17 reactions and 15 genes.

reaction | equation | compartment | EC | gene rule | PMID
acetaldehyde dehydrogenase (acetylating) | acetaldehyde + CoA + NAD+ <-> Acetyl-CoA + H+ + NADH | cytosol | 1.2.1.10 | 445975.6.peg.1100 or 445975.6.peg.772 | -
Pyruvate-flavodoxin oxidoreductase (EC 1.2.7.-) | Acetyl-CoA + CO2 + Reduced ferredoxin <-> CoA + Oxidized ferredoxin + H+ + pyruvate | cytosol | - | 445975.6.peg.1487 | -
D-Lactate Dehydrogenase | (R)-lactate + NAD+ <-> H+ + NADH + pyruvate | cytosol | 1.1.1.28 | 445975.6.peg.1437 | -
pyruvate formate lyase | CoA + pyruvate -> Acetyl-CoA + Formate | cytosol | 2.3.1.54 | (445975.6.peg.85 and 445975.6.peg.86) or 445975.6.peg.89 | -
phosphotransacetylase | Acetyl-CoA + phosphate <-> Acetyl phosphate + CoA | cytosol | 2.3.1.8 | 445975.6.peg.464 | -
acetate kinase | acetate + ATP <-> Acetyl phosphate + ADP | cytosol | 2.7.2.1, 2.7.2.15 | 445975.6.peg.462 | -
Formate-hydrogen lyase | Formate + H+ -> CO2 + Hydrogen | cytosol | - | - | -
alcohol dehydrogenase (glycerol) | D-Glyceraldehyde + H+ + NADH <-> Glycerol + NAD+ | cytosol | 1.1.1.21, 1.1.1.72 | 445975.6.peg.1100 or 445975.6.peg.772 | -
alcohol dehydrogenase (butanol) | butanol + NAD+ <-> Butanal + H+ + NADH | cytosol | 1.1.1, 1.1.1.- | 445975.6.peg.1300 | -
L-Lactate dehydrogenase, irreversible | 2 Ferricytochrome c + (S)-lactate -> 2 Ferrocytochrome C + 2 H+ + pyruvate | cytosol | - | 445975.6.peg.1406 or 445975.6.peg.1463 | -
L-Lactate dehydrogenase (ubiquinone) | (S)-lactate + Ubiquinone-8 -> pyruvate + Ubiquinol-8 | cytosol | 1.1.2.3 | 445975.6.peg.1406 or 445975.6.peg.1463 | -
L-Lactate dehydrogenase (menaquinone) | (S)-lactate + Menaquinone 8 -> Menaquinol 8 + pyruvate | cytosol | 1.1.2.3 | 445975.6.peg.1406 or 445975.6.peg.1463 | -
phosphoenolpyruvate carboxylase, reversible | H+ + Oxaloacetate + phosphate <-> CO2 + H2O + Phosphoenolpyruvate | cytosol | - | 445975.6.peg.731 | -
D-Lactate dehydrogenase irreversible | 2 Ferricytochrome c + (R)-lactate -> 2 Ferrocytochrome C + 2 H+ + pyruvate | cytosol | - | 445975.6.peg.1437 | -
Hydroxyacylglutathione Hydrolase | H2O + (R)-S-lactoylglutathionate(1-) -> Reduced glutathione + H+ + (R)-lactate | cytosol | 3.1.2.6 | 445975.6.peg.852 | -
Lactoylglutathione Lyase | Reduced glutathione + methylglyoxal -> (R)-S-lactoylglutathionate(1-) | cytosol | 4.4.1.5 | 445975.6.peg.1081 | -
D-lactate dehydrogenase | (R)-lactate + Ubiquinone-8 -> pyruvate + Ubiquinol-8 | cytosol | - | 445975.6.peg.1437 | -

Subsystem: Pyruvate metabolism